One subsystem of AGORA 1.03 Bacteroides intestinalis 341, DSM 17393, a genome-scale metabolic model of Bacteroides intestinalis 341, DSM 17393: 10 reactions and 9 genes.

1. acyl-carrier protein synthase, EC 2.7.8.7
   apoprotein + CoA -> acyl carrier protein + H+ + adenosine 3,5-bismonophosphate(4-)  (cytosol)

2. 3-methyl-2-oxobutanoate hydroxymethyltransferase, EC 2.1.2.11
   3-methyl-2-oxobutanoate + H2O + 5,10-Methylenetetrahydrofolate -> 2-Dehydropantoate + 5,6,7,8-Tetrahydrofolate  (cytosol)
   Genes: 471870.8.peg.2158

3. 2 dehydropantoate 2 reductase
   2-Dehydropantoate + H+ + NADPH <-> NADP+ + (R)-Pantoate  (cytosol)
   Genes: 471870.8.peg.1140 or 471870.8.peg.215

4. pantothenate synthase, EC 6.3.2.1
   beta-alanine + ATP + (R)-Pantoate -> AMP + H+ + (R)-Pantothenate + Diphosphate  (cytosol)
   Genes: 471870.8.peg.4034

5. Pantothenate Kinase, EC 2.7.1.33
   ATP + (R)-Pantothenate -> D-4-Phosphopantothenate + ADP + H+  (cytosol)
   Genes: 471870.8.peg.3898 or 471870.8.peg.3915

6. Phosphopantothenate-Cysteine Ligase, EC 6.3.2, 6.3.2.5
   D-4-Phosphopantothenate + ATP + L-cysteine -> N-((R)-4-Phosphopantothenoyl)-L-cysteine + AMP + H+ + Diphosphate  (cytosol)
   Genes: 471870.8.peg.3276

7. Phosphopantothenoylcysteine Decarboxylase, EC 4.1.1.36
   N-((R)-4-Phosphopantothenoyl)-L-cysteine + H+ -> CO2 + Pantetheine 4-phosphate  (cytosol)
   Genes: 471870.8.peg.3276

8. Phosphopantetheine Adenylyltransferase (Ec 2.7.7.3)
   ATP + H+ + Pantetheine 4-phosphate -> Dephospho-CoA + Diphosphate  (cytosol)
   Genes: 471870.8.peg.883

9. Dephospho Coenzyme A Kinase, EC 2.7.1.24
   ATP + Dephospho-CoA -> ADP + CoA + H+  (cytosol)
   Genes: 471870.8.peg.3673

10. (R)-4-Phosphopantothenate:L-Cysteine Ligase Ec:6.3.2.5
   D-4-Phosphopantothenate + CTP + L-cysteine -> N-((R)-4-Phosphopantothenoyl)-L-cysteine + CMP + H+ + Diphosphate  (cytosol)
   Genes: 471870.8.peg.3276

Subsystem: CoA synthesis